Dioxin degradation in Streptococcus pneumoniae serotype 4 (strain ATCC BAA-334 / TIGR4)
Subsystem of Path2Models BMID000000140443, a genome-scale metabolic model of Streptococcus pneumoniae serotype 4 (strain ATCC BAA-334 / TIGR4). It holds 2 reactions and 3 genes.
The model assigns no subsystems; reactions are grouped by the KEGG pathway of their KEGG reaction, so a group may be only a fragment of its pathway. Arrows are two-way because the pipeline did not curate directions.

reaction | equation | compartment | EC | gene rule | PMID
MNXR353_i: acetaldehyde:NAD+ oxidoreductase (CoA-acetylating) | H(+) + NADH(2-) + acetyl-CoA(4-) ⇌ CoA + acetaldehyde + NAD(+) | intracellular | 1.2.1.10 | SP_2026 or MetaCyc_GHGN_2071_MONOMER | -
MNXR59574_i: R03966 | (3E)-2-oxohex-3-enedioate ⇌ (3E)-2-oxohex-3-enedioate | intracellular | 5.3.2.-, 5.3.2.6 | SP_1017 | -

Genes: SP_1017, SP_2026, MetaCyc_GHGN_2071_MONOMER